One subsystem of ecModel_batch (SysBioChalmers/EnzymeConstrained_humanModels), a genome-scale metabolic model of Homo sapiens: 376 reactions and 369 genes (part 1 of 2).

- cocaine [cytosol] + H2O [cytosol] + 1.1958e-07 prot_O00748 [extracellular] -> benzoate [cytosol] + ecgonine-methyl ester [cytosol] + H+ [cytosol]. (No1), encoded by CES2.
- cocaine [endoplasmic reticulum] + H2O [endoplasmic reticulum] + 1.1958e-07 prot_O00748 [extracellular] -> benzoate [endoplasmic reticulum] + ecgonine-methyl ester [endoplasmic reticulum] + H+ [endoplasmic reticulum]. (No1), encoded by CES2.
- hippurate + SAM -> pmet_HMR_9474 in the cytosol. (arm), encoded by COMT or LRRC51 or TOMT.
- 0.00028058 prot_P21964 [extracellular] + pmet_HMR_9474 [cytosol] -> O-methylhippurate [cytosol] + SAH [cytosol]. (No1), encoded by COMT.
- 0.00028058 prot_Q8WZ04 [extracellular] + pmet_HMR_9474 [cytosol] -> O-methylhippurate [cytosol] + SAH [cytosol]. (No2), encoded by LRRC51.
- gamma-glutamyl-beta-cyanoalanine + H2O -> pmet_HMR_9571 in the extracellular. (arm), encoded by GGT5 or GGTLC3.
- 2.4155e-07 prot_P36269 + pmet_HMR_9571 -> glutamate + H+ + L-3-cyanoalanine in the extracellular. (No1), encoded by GGT5.
- glutamate + 2 H+ + L-3-cyanoalanine -> pmet_HMR_9572 in the extracellular. (arm), encoded by GGT5 or GGTLC3.
- 2.4155e-07 prot_P36269 + pmet_HMR_9572 -> CO2 + gamma-glutamyl-3-aminopropiononitrile + H2O in the extracellular. (No1), encoded by GGT5.
- 2.4155e-07 prot_B5MD39 + pmet_HMR_9572 -> CO2 + gamma-glutamyl-3-aminopropiononitrile + H2O in the extracellular. (No2), encoded by GGTLC3.
- 2.4155e-07 prot_B5MD39 + pmet_HMR_9571 -> glutamate + H+ + L-3-cyanoalanine in the extracellular. (No2), encoded by GGTLC3.
- [phosphorylase A] + 4 H2O -> 2 [phosphorylase B] + 4 Pi in the cytosol. HMR_9489 (EC 3.1.3.17), no gene assigned.
- 2 [phosphorylase B] + 4 ATP -> pmet_HMR_9488 in the cytosol. (arm), encoded by PHKA2 or CALM2 or PHKG2 or CALM3 or CALM1.
- pmet_HMR_9488 [cytosol] + 1.1455e-05 prot_P46019 [extracellular] -> [phosphorylase A] [cytosol] + 4 ADP [cytosol]. (No1), encoded by PHKA2.
- pmet_HMR_9488 [cytosol] + 1.1455e-05 prot_P0DP24 [extracellular] -> [phosphorylase A] [cytosol] + 4 ADP [cytosol]. (No2), encoded by CALM2.
- pmet_HMR_9488 [cytosol] + 1.1455e-05 prot_P15735 [extracellular] -> [phosphorylase A] [cytosol] + 4 ADP [cytosol]. (No3), encoded by PHKG2.
- pmet_HMR_9488 [cytosol] + 1.1455e-05 prot_P0DP25 [extracellular] -> [phosphorylase A] [cytosol] + 4 ADP [cytosol]. (No4), encoded by CALM3.
- pmet_HMR_9488 [cytosol] + 1.1455e-05 prot_P0DP23 [extracellular] -> [phosphorylase A] [cytosol] + 4 ADP [cytosol]. (No5), encoded by CALM1.
- [myosin light chain]-phosphate + H2O -> m00190c + Pi in the cytosol. HMR_9494 (EC 3.1.3.53), no gene assigned.
- m00190c + ATP -> pmet_HMR_9493 in the cytosol. (arm), encoded by MYLK or MYLK2 or OBSL1.
- pmet_HMR_9493 [cytosol] + 5.3729e-05 prot_Q15746 [extracellular] -> [myosin light chain]-phosphate [cytosol] + ADP [cytosol]. (No1), encoded by MYLK.
- pmet_HMR_9493 [cytosol] + 5.3729e-05 prot_Q9H1R3 [extracellular] -> [myosin light chain]-phosphate [cytosol] + ADP [cytosol]. (No2), encoded by MYLK2.
- pmet_HMR_9493 [cytosol] + 5.3729e-05 prot_O75147 [extracellular] -> [myosin light chain]-phosphate [cytosol] + ADP [cytosol]. (No3), encoded by OBSL1.
- [pyruvate dehydrogenase (acetyl transferring)]-phosphate + H2O -> pmet_HMR_9516 in the cytosol. (arm), encoded by PDP1 or PDP2.
- pmet_HMR_9516 [cytosol] + 4.8309e-05 prot_Q9P0J1 [extracellular] -> [pyruvate dehydrogenase (acetyl transferring)] [cytosol] + Pi [cytosol]. (No1), encoded by PDP1.
- [pyruvate dehydrogenase (acetyl transferring)] + ATP -> pmet_HMR_9517 in the cytosol. (arm), encoded by PDK2 or PDK1.
- pmet_HMR_9517 [cytosol] + 8.8183e-05 prot_Q15119 [extracellular] -> [pyruvate dehydrogenase (acetyl transferring)]-phosphate [cytosol] + ADP [cytosol] + H+ [cytosol]. (No1), encoded by PDK2.
- pmet_HMR_9517 [cytosol] + 8.8183e-05 prot_Q15118 [extracellular] -> [pyruvate dehydrogenase (acetyl transferring)]-phosphate [cytosol] + ADP [cytosol] + H+ [cytosol]. (No2), encoded by PDK1.
- pmet_HMR_9516 [cytosol] + 4.8309e-05 prot_Q9P2J9 [extracellular] -> [pyruvate dehydrogenase (acetyl transferring)] [cytosol] + Pi [cytosol]. (No2), encoded by PDP2.
- GTP [cytosol] + L-hydroxylysine [cytosol] + 0.00019984 prot_A2RU49 [extracellular] -> GDP [cytosol] + 5-Phosphonooxy-L-lysine [cytosol]. (No1), encoded by HYKK.
- H2O [cytosol] + 5-Phosphonooxy-L-lysine [cytosol] + 0.0086806 prot_Q8IUZ5 [extracellular] -> 2-aminoadipate 6-semialdehyde [cytosol] + H+ [cytosol] + NH3 [cytosol] + Pi [cytosol]. (No1), encoded by PHYKPL.
- GDP [cytosol] + 5-Phosphonooxy-L-lysine [cytosol] + 2.5253e-06 prot_A2RU49 [extracellular] -> GTP [cytosol] + L-hydroxylysine [cytosol]. (reversible) (No1), encoded by HYKK.
- [protein] + ATP -> pmet_HMR_9577 in the cytosol. (arm), encoded by (TGFBR1 and TGFBR2) or (IKBKB and CHUK) or (CSNK2A2 and CSNK2A1) or (CDK8 and CDK19) or (RAF1 and BRAF) or CAMKK1 or MAP3K14 or MAP3K9 or CDKL3 or MARK4 or CDK11A or DYRK4 or MAP4K3 or MAP4K5 or CLK1 or VRK2 or MAP2K3 or DAPK2 or TRIO or MAPK9 or EIF2AK2 or CDK14 or CAMK2B or RIOK2 or CDK17 or WNK1 or HIPK2 or PKN2 or MAP2K4 or SLK or CDK13 or PRKCZ or ROCK1 or MAST4 or MAPK6 or CSNK2A2 or CAMK2A or MAP4K4 or RPS6KA2 or PRKACA or SPEG or MARK2 or STK10 or MAP3K13 or NUAK1 or MARK3 or MAP2K7 or ARAF or MKNK1 or MOK or STK17B or ULK2 or MAP3K4 or MAST2 or EIF2AK1 or NLK or AURKA or MAPKAPK5 or MAP3K20 or MAP3K1 or MYO3A or SRPK1 or CDC7 or MKNK2 or MAPK1 or CDKL1 or VRK1 or STK4 or CSNK2A1 or RIOK3 or PIM2 or CDK16 or STK24 or MAPK3 or SGK3 or RIPK2 or STK3 or DMPK or VRK3 or AURKC or DYRK1B or AKT2 or PRKD2 or CDK6 or PRKAG2 or LIMK1 or TESK1 or MAPK8 or BMPR1A or MAP3K8 or RPS6KB1 or PRKAR1A or HIPK3 or CAMKK2 or MAPK14 or STK38 or CILK1 or PRP4K or TTK or CERT1 or CLK4 or CSNK1A1 or PRKAR2A or NEK11 or MAPKAPK3 or NEK4 or ACVR1 or STK16 or PASK or STK25 or PRKD3 or AAK1 or AKT3 or CDK18 or NEK2 or RPS6KA1 or STK11 or SGK1 or NEK6 or NEK9 or MASTL or ACVR2A or CIT or PKN1 or CDK2 or RIOK1 or GTF2F1 or STK35 or WNK4 or PRKCG or MAP2K2 or DYRK2 or PKMYT1 or EIF2AK4 or PRKCSH or PAK4 or MAP3K10 or LATS1 or PRKAB2 or PRKAA1 or DSTYK or CSNK1G2 or CDK7 or IRAK2 or CAMK1 or ROCK2 or STK26 or TAOK3 or SRPK2 or MAP3K7 or CDK4 or ACVR1B or NEK3 or RPS6KC1 or CDK9 or PRPF4 or PIM1 or RIPK1 or NEK1 or MAP2K5 or ENSG00000137843 or BMP2K or MAP3K12 or TSSK4 or ULK3 or PDPK1 or MINK1 or CSNK1D or AKT1 or PLK4 or MAP3K6 or PRKACB or DYRK3 or MAP3K21 or CDC42BPA or CAMK2D or PLK2 or TLK2 or CASK or TAF1 or CAMK2G or PAK1 or ATM or CHEK1 or TAOK2 or LATS2 or CSNK1G3 or NEK7 or UHMK1 or CAMK4 or STK32B or PRKCA or LRRK1 or TNIK or CDK20 or MAPK13 or BUB1B or SMG1 or DYRK1A or PINK1 or PSKH1 or PKN3 or TAOK1 or SIK3 or NEK8 or RPS6KA4 or MAPKAPK2 or HIPK1 or STK36 or NUAK2 or PRKCI or SNRK or PRKCD or STK17A or CDK5 or FASTK or WNK2 or MELK or STK32C or ILK or WEE1 or MAPK7 or PLK1 or CDK12 or DAPK3 or ULK4 or MAP4K2 or PBK or MLKL or MAP2K1 or CSNK1G1 or BUB1 or MAP3K2 or SIK2 or CDK1 or DCLK2 or PRKCE or CDC42BPG or EIF2AK3 or TP53RK or OXSR1 or MAP3K11 or PLK3 or ATR or RPS6KB2 or CLK2 or ULK1 or RPS6KA3 or ERN1 or GAK or AURKB or CLK3 or PAK2 or MAPK15 or LIMK2 or CAMK1D or TBK1 or CHEK2 or PRKX or IRAK1 or PRKD1 or CDK10 or MAPK11 or BCR or MAPK12 or PRKAR1B or PIK3R4 or DAPK1 or MAP3K5 or IRAK4 or PIM3 or TLK1 or STK39 or CDC42BPB or MAP3K3 or BMPR2 or WHR1 or CSNK2B or STK38L or CSNK1E or CDK11B or CDK3 or PRKDC or IKBKE.
- pmet_HMR_9577 [cytosol] + 2.8058e-05 prot_P36897 [extracellular] + 2.8058e-05 prot_P37173 [extracellular] -> ADP [cytosol] + phosphoprotein [cytosol]. (No1), encoded by TGFBR1 and TGFBR2.
- H2O + phosphoprotein -> pmet_HMR_9578 in the cytosol. (arm), encoded by (PPP3CA and PPP3R1) or (PPP2R1A and PPP2CA) or (PPP2CB and PPP2R1A and PPP2R2A) or PPP5C or PHLPP2 or CTDP1 or PPP2R3A or PPP2R2C or DUSP12 or PHLPP1 or SSH1 or PPM1F or CDKN3 or PPM1A or PPP3CB or DUSP3 or PTPMT1 or DUSP16 or EPM2A or DUSP22 or PPM1G or PPP6C or PPP1R3C or DUSP1 or DUSP4 or PPP3CC or RPAP2 or STYXL1 or ILKAP or PPP2R1B or PPM1B or DUSP5 or DUSP6 or SSH2 or DUSP11 or CTDSP1 or CTDSPL or PPP4C or PPP2R2B or DUSP2 or DUSP23 or SSU72 or PPM1K or DUSP7 or PPM1M or UBLCP1 or DUSP18 or ENSG00000167393 or PPM1D or PPP1CA or SSH3 or CTDSP2 or PPP1R2 or DUSP8 or PPP1CC or DUSP28 or PPP1CB or PGAM5 or DUSP14.
- pmet_HMR_9578 [cytosol] + 1.634e-06 prot_P63098 [extracellular] + 1.634e-06 prot_Q08209 [extracellular] -> [protein] [cytosol] + Pi [cytosol]. (No1), encoded by PPP3CA and PPP3R1.
- pmet_HMR_9578 [cytosol] + 1.634e-06 prot_P30153 [extracellular] + 1.634e-06 prot_P67775 [extracellular] -> [protein] [cytosol] + Pi [cytosol]. (No2), encoded by PPP2R1A and PPP2CA.
- pmet_HMR_9578 [cytosol] + 1.634e-06 prot_P30153 [extracellular] + 1.634e-06 prot_P62714 [extracellular] + 1.634e-06 prot_P63151 [extracellular] -> [protein] [cytosol] + Pi [cytosol]. (No3), encoded by PPP2CB and PPP2R1A and PPP2R2A.
- pmet_HMR_9578 [cytosol] + 1.634e-06 prot_P53041 [extracellular] -> [protein] [cytosol] + Pi [cytosol]. (No4), encoded by PPP5C.
- pmet_HMR_9578 [cytosol] + 1.634e-06 prot_Q6ZVD8 [extracellular] -> [protein] [cytosol] + Pi [cytosol]. (No5), encoded by PHLPP2.
- pmet_HMR_9578 [cytosol] + 1.634e-06 prot_Q9Y5B0 [extracellular] -> [protein] [cytosol] + Pi [cytosol]. (No6), encoded by CTDP1.
- pmet_HMR_9578 [cytosol] + 2.8607e-07 prot_Q06190 [extracellular] -> [protein] [cytosol] + Pi [cytosol]. (No7), encoded by PPP2R3A.
- pmet_HMR_9578 [cytosol] + 2.8607e-07 prot_Q9Y2T4 [extracellular] -> [protein] [cytosol] + Pi [cytosol]. (No8), encoded by PPP2R2C.
- 1.0767e-06 prot_Q9UNI6 [extracellular] + pmet_HMR_9578 [cytosol] -> [protein] [cytosol] + Pi [cytosol]. (No9), encoded by DUSP12.
- pmet_HMR_9578 [cytosol] + 1.634e-06 prot_O60346 [extracellular] -> [protein] [cytosol] + Pi [cytosol]. (No10), encoded by PHLPP1.
- 1.0767e-06 prot_Q8WYL5 [extracellular] + pmet_HMR_9578 [cytosol] -> [protein] [cytosol] + Pi [cytosol]. (No11), encoded by SSH1.
- pmet_HMR_9578 [cytosol] + 1.634e-06 prot_P49593 [extracellular] -> [protein] [cytosol] + Pi [cytosol]. (No12), encoded by PPM1F.
- 1.0767e-06 prot_Q16667 [extracellular] + pmet_HMR_9578 [cytosol] -> [protein] [cytosol] + Pi [cytosol]. (No13), encoded by CDKN3.
- pmet_HMR_9578 [cytosol] + 1.634e-06 prot_P35813 [extracellular] -> [protein] [cytosol] + Pi [cytosol]. (No14), encoded by PPM1A.
- pmet_HMR_9578 [cytosol] + 1.634e-06 prot_P16298 [extracellular] -> [protein] [cytosol] + Pi [cytosol]. (No15), encoded by PPP3CB.
- 1.0767e-06 prot_P51452 [extracellular] + pmet_HMR_9578 [cytosol] -> [protein] [cytosol] + Pi [cytosol]. (No16), encoded by DUSP3.
- 1.0767e-06 prot_Q8WUK0 [extracellular] + pmet_HMR_9578 [cytosol] -> [protein] [cytosol] + Pi [cytosol]. (No17), encoded by PTPMT1.
- 1.0767e-06 prot_Q9BY84 [extracellular] + pmet_HMR_9578 [cytosol] -> [protein] [cytosol] + Pi [cytosol]. (No18), encoded by DUSP16.
- 2.8607e-07 prot_O95278 [extracellular] + pmet_HMR_9578 [cytosol] -> [protein] [cytosol] + Pi [cytosol]. (No19), encoded by EPM2A.
- 1.0767e-06 prot_Q9NRW4 [extracellular] + pmet_HMR_9578 [cytosol] -> [protein] [cytosol] + Pi [cytosol]. (No20), encoded by DUSP22.
- pmet_HMR_9578 [cytosol] + 1.634e-06 prot_O15355 [extracellular] -> [protein] [cytosol] + Pi [cytosol]. (No21), encoded by PPM1G.
- pmet_HMR_9578 [cytosol] + 1.634e-06 prot_O00743 [extracellular] -> [protein] [cytosol] + Pi [cytosol]. (No22), encoded by PPP6C.
- 2.8607e-07 prot_Q9UQK1 [extracellular] + pmet_HMR_9578 [cytosol] -> [protein] [cytosol] + Pi [cytosol]. (No23), encoded by PPP1R3C.
- 1.0767e-06 prot_P28562 [extracellular] + pmet_HMR_9578 [cytosol] -> [protein] [cytosol] + Pi [cytosol]. (No24), encoded by DUSP1.
- 1.0767e-06 prot_Q13115 [extracellular] + pmet_HMR_9578 [cytosol] -> [protein] [cytosol] + Pi [cytosol]. (No25), encoded by DUSP4.
- pmet_HMR_9578 [cytosol] + 1.634e-06 prot_P48454 [extracellular] -> [protein] [cytosol] + Pi [cytosol]. (No26), encoded by PPP3CC.
- pmet_HMR_9578 [cytosol] + 1.634e-06 prot_Q8IXW5 [extracellular] -> [protein] [cytosol] + Pi [cytosol]. (No27), encoded by RPAP2.
- 2.8607e-07 prot_Q9Y6J8 [extracellular] + pmet_HMR_9578 [cytosol] -> [protein] [cytosol] + Pi [cytosol]. (No28), encoded by STYXL1.
- pmet_HMR_9578 [cytosol] + 1.634e-06 prot_Q9H0C8 [extracellular] -> [protein] [cytosol] + Pi [cytosol]. (No29), encoded by ILKAP.
- pmet_HMR_9578 [cytosol] + 2.8607e-07 prot_P30154 [extracellular] -> [protein] [cytosol] + Pi [cytosol]. (No30), encoded by PPP2R1B.
- pmet_HMR_9578 [cytosol] + 1.634e-06 prot_O75688 [extracellular] -> [protein] [cytosol] + Pi [cytosol]. (No31), encoded by PPM1B.
- 1.0767e-06 prot_Q16690 [extracellular] + pmet_HMR_9578 [cytosol] -> [protein] [cytosol] + Pi [cytosol]. (No32), encoded by DUSP5.
- 1.0767e-06 prot_Q16828 [extracellular] + pmet_HMR_9578 [cytosol] -> [protein] [cytosol] + Pi [cytosol]. (No33), encoded by DUSP6.
- 1.0767e-06 prot_Q76I76 [extracellular] + pmet_HMR_9578 [cytosol] -> [protein] [cytosol] + Pi [cytosol]. (No34), encoded by SSH2.
- 2.8607e-07 prot_O75319 [extracellular] + pmet_HMR_9578 [cytosol] -> [protein] [cytosol] + Pi [cytosol]. (No35), encoded by DUSP11.
- pmet_HMR_9578 [cytosol] + 1.634e-06 prot_Q9GZU7 [extracellular] -> [protein] [cytosol] + Pi [cytosol]. (No36), encoded by CTDSP1.
- pmet_HMR_9578 [cytosol] + 1.634e-06 prot_O15194 [extracellular] -> [protein] [cytosol] + Pi [cytosol]. (No37), encoded by CTDSPL.
- pmet_HMR_9578 [cytosol] + 1.634e-06 prot_P60510 [extracellular] -> [protein] [cytosol] + Pi [cytosol]. (No38), encoded by PPP4C.
- pmet_HMR_9578 [cytosol] + 2.8607e-07 prot_Q00005 [extracellular] -> [protein] [cytosol] + Pi [cytosol]. (No39), encoded by PPP2R2B.
- 1.0767e-06 prot_Q05923 [extracellular] + pmet_HMR_9578 [cytosol] -> [protein] [cytosol] + Pi [cytosol]. (No40), encoded by DUSP2.
- 1.0767e-06 prot_Q9BVJ7 [extracellular] + pmet_HMR_9578 [cytosol] -> [protein] [cytosol] + Pi [cytosol]. (No41), encoded by DUSP23.
- pmet_HMR_9578 [cytosol] + 1.634e-06 prot_Q9NP77 [extracellular] -> [protein] [cytosol] + Pi [cytosol]. (No42), encoded by SSU72.
- pmet_HMR_9578 [cytosol] + 1.634e-06 prot_Q8N3J5 [extracellular] -> [protein] [cytosol] + Pi [cytosol]. (No43), encoded by PPM1K.
- 1.0767e-06 prot_Q16829 [extracellular] + pmet_HMR_9578 [cytosol] -> [protein] [cytosol] + Pi [cytosol]. (No44), encoded by DUSP7.
- pmet_HMR_9578 [cytosol] + 1.634e-06 prot_Q96MI6 [extracellular] -> [protein] [cytosol] + Pi [cytosol]. (No45), encoded by PPM1M.
- pmet_HMR_9578 [cytosol] + 1.634e-06 prot_Q8WVY7 [extracellular] -> [protein] [cytosol] + Pi [cytosol]. (No46), encoded by UBLCP1.
- 1.0767e-06 prot_Q8NEJ0 [extracellular] + pmet_HMR_9578 [cytosol] -> [protein] [cytosol] + Pi [cytosol]. (No47), encoded by DUSP18.
- pmet_HMR_9578 [cytosol] + 2.8607e-07 prot_Q9Y5P8 [extracellular] -> [protein] [cytosol] + Pi [cytosol]. (No48), encoded by ENSG00000167393.
- pmet_HMR_9578 [cytosol] + 1.634e-06 prot_O15297 [extracellular] -> [protein] [cytosol] + Pi [cytosol]. (No49), encoded by PPM1D.
- pmet_HMR_9578 [cytosol] + 1.634e-06 prot_P62136 [extracellular] -> [protein] [cytosol] + Pi [cytosol]. (No50), encoded by PPP1CA.
- pmet_HMR_9577 [cytosol] + 2.8058e-05 prot_O14920 [extracellular] + 2.8058e-05 prot_O15111 [extracellular] -> ADP [cytosol] + phosphoprotein [cytosol]. (No2), encoded by IKBKB and CHUK.
- pmet_HMR_9577 [cytosol] + 1.7361 prot_P19784 [extracellular] + 1.7361 prot_P68400 [extracellular] -> ADP [cytosol] + phosphoprotein [cytosol]. (No3), encoded by CSNK2A2 and CSNK2A1.
- pmet_HMR_9577 [cytosol] + 0.00099206 prot_P49336 [extracellular] + 0.00099206 prot_Q9BWU1 [extracellular] -> ADP [cytosol] + phosphoprotein [cytosol]. (No4), encoded by CDK8 and CDK19.
- pmet_HMR_9577 [cytosol] + 1.7361 prot_P04049 [extracellular] + 1.7361 prot_P15056 [extracellular] -> ADP [cytosol] + phosphoprotein [cytosol]. (No5), encoded by RAF1 and BRAF.
- pmet_HMR_9577 [cytosol] + 2.8058e-05 prot_Q8N5S9 [extracellular] -> ADP [cytosol] + phosphoprotein [cytosol]. (No6), encoded by CAMKK1.
- pmet_HMR_9577 [cytosol] + 0.0010684 prot_Q99558 [extracellular] -> ADP [cytosol] + phosphoprotein [cytosol]. (No7), encoded by MAP3K14.
- pmet_HMR_9577 [cytosol] + 0.0010684 prot_P80192 [extracellular] -> ADP [cytosol] + phosphoprotein [cytosol]. (No8), encoded by MAP3K9.
- pmet_HMR_9577 [cytosol] + 0.00099206 prot_Q8IVW4 [extracellular] -> ADP [cytosol] + phosphoprotein [cytosol]. (No9), encoded by CDKL3.
- pmet_HMR_9577 [cytosol] + 1.7361 prot_Q96L34 [extracellular] -> ADP [cytosol] + phosphoprotein [cytosol]. (No10), encoded by MARK4.
- pmet_HMR_9577 [cytosol] + 0.00099206 prot_Q9UQ88 [extracellular] -> ADP [cytosol] + phosphoprotein [cytosol]. (No11), encoded by CDK11A.
- 5.291e-05 prot_Q9NR20 [extracellular] + pmet_HMR_9577 [cytosol] -> ADP [cytosol] + phosphoprotein [cytosol]. (No12), encoded by DYRK4.
- pmet_HMR_9577 [cytosol] + 1.7361 prot_Q8IVH8 [extracellular] -> ADP [cytosol] + phosphoprotein [cytosol]. (No13), encoded by MAP4K3.
- pmet_HMR_9577 [cytosol] + 1.7361 prot_Q9Y4K4 [extracellular] -> ADP [cytosol] + phosphoprotein [cytosol]. (No14), encoded by MAP4K5.
- 5.291e-05 prot_P49759 [extracellular] + pmet_HMR_9577 [cytosol] -> ADP [cytosol] + phosphoprotein [cytosol]. (No15), encoded by CLK1.
- pmet_HMR_9577 [cytosol] + 1.7361 prot_Q86Y07 [extracellular] -> ADP [cytosol] + phosphoprotein [cytosol]. (No16), encoded by VRK2.
- 0.003268 prot_P46734 [extracellular] + pmet_HMR_9577 [cytosol] -> ADP [cytosol] + phosphoprotein [cytosol]. (No17), encoded by MAP2K3.
- pmet_HMR_9577 [cytosol] + 1.7361 prot_Q9UIK4 [extracellular] -> ADP [cytosol] + phosphoprotein [cytosol]. (No18), encoded by DAPK2.
- pmet_HMR_9577 [cytosol] + 1.7361 prot_O75962 [extracellular] -> ADP [cytosol] + phosphoprotein [cytosol]. (No19), encoded by TRIO.
- pmet_HMR_9577 [cytosol] + 0.00028345 prot_P45984 [extracellular] -> ADP [cytosol] + phosphoprotein [cytosol]. (No20), encoded by MAPK9.
- pmet_HMR_9577 [cytosol] + 5.0505e-06 prot_P19525 [extracellular] -> ADP [cytosol] + phosphoprotein [cytosol]. (No21), encoded by EIF2AK2.
- pmet_HMR_9577 [cytosol] + 0.00099206 prot_O94921 [extracellular] -> ADP [cytosol] + phosphoprotein [cytosol]. (No22), encoded by CDK14.
- pmet_HMR_9577 [cytosol] + 2.8058e-05 prot_Q13554 [extracellular] -> ADP [cytosol] + phosphoprotein [cytosol]. (No23), encoded by CAMK2B.
- pmet_HMR_9577 [cytosol] + 1.7361 prot_Q9BVS4 [extracellular] -> ADP [cytosol] + phosphoprotein [cytosol]. (No24), encoded by RIOK2.
- pmet_HMR_9577 [cytosol] + 0.00099206 prot_Q00537 [extracellular] -> ADP [cytosol] + phosphoprotein [cytosol]. (No25), encoded by CDK17.
- pmet_HMR_9577 [cytosol] + 1.7361 prot_Q9H4A3 [extracellular] -> ADP [cytosol] + phosphoprotein [cytosol]. (No26), encoded by WNK1.
- pmet_HMR_9577 [cytosol] + 1.7361 prot_Q9H2X6 [extracellular] -> ADP [cytosol] + phosphoprotein [cytosol]. (No27), encoded by HIPK2.
- pmet_HMR_9577 [cytosol] + 2.8058e-05 prot_Q16513 [extracellular] -> ADP [cytosol] + phosphoprotein [cytosol]. (No28), encoded by PKN2.
- 0.003268 prot_P45985 [extracellular] + pmet_HMR_9577 [cytosol] -> ADP [cytosol] + phosphoprotein [cytosol]. (No29), encoded by MAP2K4.
- pmet_HMR_9577 [cytosol] + 1.7361 prot_Q9H2G2 [extracellular] -> ADP [cytosol] + phosphoprotein [cytosol]. (No30), encoded by SLK.
- pmet_HMR_9577 [cytosol] + 0.00099206 prot_Q14004 [extracellular] -> ADP [cytosol] + phosphoprotein [cytosol]. (No31), encoded by CDK13.
- pmet_HMR_9577 [cytosol] + 2.8058e-05 prot_Q05513 [extracellular] -> ADP [cytosol] + phosphoprotein [cytosol]. (No32), encoded by PRKCZ.
- pmet_HMR_9577 [cytosol] + 1.7361 prot_Q13464 [extracellular] -> ADP [cytosol] + phosphoprotein [cytosol]. (No33), encoded by ROCK1.
- pmet_HMR_9577 [cytosol] + 1.7361 prot_O15021 [extracellular] -> ADP [cytosol] + phosphoprotein [cytosol]. (No34), encoded by MAST4.
- pmet_HMR_9577 [cytosol] + 0.00028345 prot_Q16659 [extracellular] -> ADP [cytosol] + phosphoprotein [cytosol]. (No35), encoded by MAPK6.
- pmet_HMR_9577 [cytosol] + 1.7361 prot_P19784 [extracellular] -> ADP [cytosol] + phosphoprotein [cytosol]. (No36), encoded by CSNK2A2.
- pmet_HMR_9577 [cytosol] + 2.8058e-05 prot_Q9UQM7 [extracellular] -> ADP [cytosol] + phosphoprotein [cytosol]. (No37), encoded by CAMK2A.
- pmet_HMR_9577 [cytosol] + 1.7361 prot_O95819 [extracellular] -> ADP [cytosol] + phosphoprotein [cytosol]. (No38), encoded by MAP4K4.
- pmet_HMR_9577 [cytosol] + 1.7361 prot_Q15349 [extracellular] -> ADP [cytosol] + phosphoprotein [cytosol]. (No39), encoded by RPS6KA2.
- pmet_HMR_9577 [cytosol] + 1.4172e-05 prot_P17612 [extracellular] -> ADP [cytosol] + phosphoprotein [cytosol]. (No40), encoded by PRKACA.
- pmet_HMR_9577 [cytosol] + 1.7361 prot_Q15772 [extracellular] -> ADP [cytosol] + phosphoprotein [cytosol]. (No41), encoded by SPEG.
- pmet_HMR_9577 [cytosol] + 1.7361 prot_Q7KZI7 [extracellular] -> ADP [cytosol] + phosphoprotein [cytosol]. (No42), encoded by MARK2.
- pmet_HMR_9577 [cytosol] + 1.7361 prot_O94804 [extracellular] -> ADP [cytosol] + phosphoprotein [cytosol]. (No43), encoded by STK10.
- pmet_HMR_9577 [cytosol] + 0.0010684 prot_O43283 [extracellular] -> ADP [cytosol] + phosphoprotein [cytosol]. (No44), encoded by MAP3K13.
- pmet_HMR_9577 [cytosol] + 1.7361 prot_O60285 [extracellular] -> ADP [cytosol] + phosphoprotein [cytosol]. (No45), encoded by NUAK1.
- pmet_HMR_9577 [cytosol] + 1.7361 prot_P27448 [extracellular] -> ADP [cytosol] + phosphoprotein [cytosol]. (No46), encoded by MARK3.
- 0.003268 prot_O14733 [extracellular] + pmet_HMR_9577 [cytosol] -> ADP [cytosol] + phosphoprotein [cytosol]. (No47), encoded by MAP2K7.
- pmet_HMR_9577 [cytosol] + 1.7361 prot_P10398 [extracellular] -> ADP [cytosol] + phosphoprotein [cytosol]. (No48), encoded by ARAF.
- pmet_HMR_9577 [cytosol] + 1.7361 prot_Q9BUB5 [extracellular] -> ADP [cytosol] + phosphoprotein [cytosol]. (No49), encoded by MKNK1.
- pmet_HMR_9577 [cytosol] + 0.00099206 prot_Q9UQ07 [extracellular] -> ADP [cytosol] + phosphoprotein [cytosol]. (No50), encoded by MOK.
- pmet_HMR_9577 [cytosol] + 1.7361 prot_O94768 [extracellular] -> ADP [cytosol] + phosphoprotein [cytosol]. (No51), encoded by STK17B.
- pmet_HMR_9577 [cytosol] + 1.7361 prot_Q8IYT8 [extracellular] -> ADP [cytosol] + phosphoprotein [cytosol]. (No52), encoded by ULK2.
- pmet_HMR_9577 [cytosol] + 0.0010684 prot_Q9Y6R4 [extracellular] -> ADP [cytosol] + phosphoprotein [cytosol]. (No53), encoded by MAP3K4.
- pmet_HMR_9577 [cytosol] + 1.7361 prot_Q6P0Q8 [extracellular] -> ADP [cytosol] + phosphoprotein [cytosol]. (No54), encoded by MAST2.
- pmet_HMR_9577 [cytosol] + 1.7361 prot_Q9BQI3 [extracellular] -> ADP [cytosol] + phosphoprotein [cytosol]. (No55), encoded by EIF2AK1.
- pmet_HMR_9577 [cytosol] + 0.00028345 prot_Q9UBE8 [extracellular] -> ADP [cytosol] + phosphoprotein [cytosol]. (No56), encoded by NLK.
- pmet_HMR_9577 [cytosol] + 1.7361 prot_O14965 [extracellular] -> ADP [cytosol] + phosphoprotein [cytosol]. (No57), encoded by AURKA.
- pmet_HMR_9577 [cytosol] + 1.7361 prot_Q8IW41 [extracellular] -> ADP [cytosol] + phosphoprotein [cytosol]. (No58), encoded by MAPKAPK5.
- pmet_HMR_9577 [cytosol] + 0.0010684 prot_Q9NYL2 [extracellular] -> ADP [cytosol] + phosphoprotein [cytosol]. (No59), encoded by MAP3K20.
- pmet_HMR_9577 [cytosol] + 0.0010684 prot_Q13233 [extracellular] -> ADP [cytosol] + phosphoprotein [cytosol]. (No60), encoded by MAP3K1.
- pmet_HMR_9577 [cytosol] + 1.7361 prot_Q8NEV4 [extracellular] -> ADP [cytosol] + phosphoprotein [cytosol]. (No61), encoded by MYO3A.
- pmet_HMR_9577 [cytosol] + 1.7361 prot_Q96SB4 [extracellular] -> ADP [cytosol] + phosphoprotein [cytosol]. (No62), encoded by SRPK1.
- pmet_HMR_9577 [cytosol] + 1.7361 prot_O00311 [extracellular] -> ADP [cytosol] + phosphoprotein [cytosol]. (No63), encoded by CDC7.
- pmet_HMR_9577 [cytosol] + 1.7361 prot_Q9HBH9 [extracellular] -> ADP [cytosol] + phosphoprotein [cytosol]. (No64), encoded by MKNK2.
- pmet_HMR_9577 [cytosol] + 0.00028345 prot_P28482 [extracellular] -> ADP [cytosol] + phosphoprotein [cytosol]. (No65), encoded by MAPK1.
- pmet_HMR_9577 [cytosol] + 0.00099206 prot_Q00532 [extracellular] -> ADP [cytosol] + phosphoprotein [cytosol]. (No66), encoded by CDKL1.
- pmet_HMR_9577 [cytosol] + 1.7361 prot_Q99986 [extracellular] -> ADP [cytosol] + phosphoprotein [cytosol]. (No67), encoded by VRK1.
- pmet_HMR_9577 [cytosol] + 1.7361 prot_Q13043 [extracellular] -> ADP [cytosol] + phosphoprotein [cytosol]. (No68), encoded by STK4.
- pmet_HMR_9577 [cytosol] + 1.7361 prot_P68400 [extracellular] -> ADP [cytosol] + phosphoprotein [cytosol]. (No69), encoded by CSNK2A1.
- pmet_HMR_9577 [cytosol] + 1.7361 prot_O14730 [extracellular] -> ADP [cytosol] + phosphoprotein [cytosol]. (No70), encoded by RIOK3.
- pmet_HMR_9577 [cytosol] + 1.7361 prot_Q9P1W9 [extracellular] -> ADP [cytosol] + phosphoprotein [cytosol]. (No71), encoded by PIM2.
- pmet_HMR_9577 [cytosol] + 0.00099206 prot_Q00536 [extracellular] -> ADP [cytosol] + phosphoprotein [cytosol]. (No72), encoded by CDK16.
- pmet_HMR_9577 [cytosol] + 1.7361 prot_Q9Y6E0 [extracellular] -> ADP [cytosol] + phosphoprotein [cytosol]. (No73), encoded by STK24.
- pmet_HMR_9577 [cytosol] + 0.00028345 prot_P27361 [extracellular] -> ADP [cytosol] + phosphoprotein [cytosol]. (No74), encoded by MAPK3.
- pmet_HMR_9577 [cytosol] + 1.7361 prot_Q96BR1 [extracellular] -> ADP [cytosol] + phosphoprotein [cytosol]. (No75), encoded by SGK3.
- pmet_HMR_9577 [cytosol] + 5.0505e-06 prot_O43353 [extracellular] -> ADP [cytosol] + phosphoprotein [cytosol]. (No76), encoded by RIPK2.
- pmet_HMR_9577 [cytosol] + 1.7361 prot_Q13188 [extracellular] -> ADP [cytosol] + phosphoprotein [cytosol]. (No77), encoded by STK3.
- pmet_HMR_9577 [cytosol] + 1.7361 prot_Q09013 [extracellular] -> ADP [cytosol] + phosphoprotein [cytosol]. (No78), encoded by DMPK.
- pmet_HMR_9577 [cytosol] + 2.1368e-06 prot_Q8IV63 [extracellular] -> ADP [cytosol] + phosphoprotein [cytosol]. (No79), encoded by VRK3.
- pmet_HMR_9577 [cytosol] + 1.7361 prot_Q9UQB9 [extracellular] -> ADP [cytosol] + phosphoprotein [cytosol]. (No80), encoded by AURKC.
- 5.291e-05 prot_Q9Y463 [extracellular] + pmet_HMR_9577 [cytosol] -> ADP [cytosol] + phosphoprotein [cytosol]. (No81), encoded by DYRK1B.
- pmet_HMR_9577 [cytosol] + 1.7361 prot_P31751 [extracellular] -> ADP [cytosol] + phosphoprotein [cytosol]. (No82), encoded by AKT2.
- pmet_HMR_9577 [cytosol] + 2.8058e-05 prot_Q9BZL6 [extracellular] -> ADP [cytosol] + phosphoprotein [cytosol]. (No83), encoded by PRKD2.
- pmet_HMR_9577 [cytosol] + 0.00099206 prot_Q00534 [extracellular] -> ADP [cytosol] + phosphoprotein [cytosol]. (No84), encoded by CDK6.
- pmet_HMR_9577 [cytosol] + 2.1368e-06 prot_Q9UGJ0 [extracellular] -> ADP [cytosol] + phosphoprotein [cytosol]. (No85), encoded by PRKAG2.
- pmet_HMR_9577 [cytosol] + 1.7361 prot_P53667 [extracellular] -> ADP [cytosol] + phosphoprotein [cytosol]. (No86), encoded by LIMK1.
- 5.291e-05 prot_Q15569 [extracellular] + pmet_HMR_9577 [cytosol] -> ADP [cytosol] + phosphoprotein [cytosol]. (No87), encoded by TESK1.
- pmet_HMR_9577 [cytosol] + 0.00028345 prot_P45983 [extracellular] -> ADP [cytosol] + phosphoprotein [cytosol]. (No88), encoded by MAPK8.
- pmet_HMR_9577 [cytosol] + 2.8058e-05 prot_P36894 [extracellular] -> ADP [cytosol] + phosphoprotein [cytosol]. (No89), encoded by BMPR1A.
- pmet_HMR_9577 [cytosol] + 0.0010684 prot_P41279 [extracellular] -> ADP [cytosol] + phosphoprotein [cytosol]. (No90), encoded by MAP3K8.
- pmet_HMR_9577 [cytosol] + 1.7361 prot_P23443 [extracellular] -> ADP [cytosol] + phosphoprotein [cytosol]. (No91), encoded by RPS6KB1.

Subsystem: Isolated